poly(glycerol phosphate) wall teichoic acid biosynthesis in Bacillus subtilis subsp. subtilis str. 168
Subsystem of Generated from BioCyc Pathway/Genome Database (Guilouf/Stage_IRISA), a genome-scale metabolic model of Bacillus subtilis subsp. subtilis str. 168. It holds 5 reactions and 5 genes.

- UDP-N-acetyl-alpha-D-glucosamine <=> UDP-N-acetyl-alpha-D-mannosamine in the CCO-CYTOSOL. UDP-N-acetyl-D-glucosamine 2-epimerase (EC 5.1.3.14), encoded by mnaA.
- N-acetyl-alpha-D-glucosaminyl-diphospho-ditrans,octacis-undecaprenol + UDP-N-acetyl-alpha-D-mannosamine => H+ + N-acetyl-beta-D-mannosaminyl-(1->4)-N-acetyl-alpha-D-glucosaminyl-diphospho-ditrans,octacis-undecaprenol + UDP in the CCO-CYTOSOL. UDP-N-acetyl-D-mannosamine:N-acetyl-beta-D- (EC 2.4.1.187), encoded by tagA.
- N-acetyl-beta-D-mannosaminyl-(1->4)-N-acetyl-alpha-D-glucosaminyl-diphospho-ditrans,octacis-undecaprenol + CDP-glycerol => H+ + prenyl-P-P-GlcNAc-ManNAc-P-Gro + CMP in the CCO-CYTOSOL. TEICHOICSYN3-RXN (EC 2.7.8.-), encoded by tagB.
- UDP-N-acetyl-alpha-D-glucosamine + di-trans,octa-cis-undecaprenyl phosphate => N-acetyl-alpha-D-glucosaminyl-diphospho-ditrans,octacis-undecaprenol + UMP in the CCO-CYTOSOL. UDP-N-acetylglucosamine:undecaprenylphosphate N-acetylglucosamine -1-phosphate transferase (EC 2.7.8.33), encoded by tagO.
- H+ + sn-glycerol 3-phosphate + CTP => CDP-glycerol + diphosphate in the CCO-CYTOSOL. 2.7.7.39-RXN, encoded by tagD.

Genes: mnaA, tagB, tagA, tagO, tagD